One subsystem of KBase model GCF_000026605.1, a genome-scale metabolic model of Streptococcus equi subsp. zooepidemicus: 46 reactions and 34 genes.
The model file names no subsystems; reactions are grouped by the subsystem or pathway that their identifiers have in BiGG, VMH, KEGG or MetaCyc, so a group may be only a fragment of its pathway.

1. L-methionine R-oxide transport via ABC system
   H2O [cytosol] + ATP [cytosol] + L-methionine R-oxide [extracellular space] → ADP [cytosol] + Phosphate [cytosol] + H+ [cytosol] + L-methionine R-oxide [cytosol]
   Genes: SZO_RS01705 and SZO_RS01690

2. oligopeptide-transporting ATPase, EC 3.6.3.23, 3.A.1.5.-
   H2O [cytosol] + ATP [cytosol] + L-alanylglycine [extracellular space] → ADP [cytosol] + Phosphate [cytosol] + H+ [cytosol] + L-alanylglycine [cytosol]
   Genes: (SZO_RS08755 and SZO_RS01590) or (SZO_RS01580 and SZO_RS08765) or (SZO_RS01585 and SZO_RS08760) or (SZO_RS08775 and SZO_RS01570)

3. Dipeptide transport via ABC system (ala-thr), EC 3.A.1.5.-
   H2O [cytosol] + ATP [cytosol] + ala-L-Thr-L [extracellular space] → ADP [cytosol] + Phosphate [cytosol] + H+ [cytosol] + ala-L-Thr-L [cytosol]
   Genes: (SZO_RS08755 and SZO_RS01590) or (SZO_RS01580 and SZO_RS08765) or (SZO_RS08760 and SZO_RS01585) or (SZO_RS08775 and SZO_RS01570)

4. Dipeptide transport via ABC system (ala-glu), EC 3.A.1.5.-
   H2O [cytosol] + ATP [cytosol] + ala-L-glu-L [extracellular space] → ADP [cytosol] + Phosphate [cytosol] + H+ [cytosol] + ala-L-glu-L [cytosol]
   Genes: (SZO_RS08755 and SZO_RS01590) or (SZO_RS01580 and SZO_RS08765) or (SZO_RS01585 and SZO_RS08760) or (SZO_RS08775 and SZO_RS01570)

5. salicin transport via PEP:Pyr PTS
   Phosphoenolpyruvate [cytosol] + Salicin [extracellular space] ⇌ Pyruvate [cytosol] + Salicin-6P [cytosol]
   Genes: SZO_RS03255 and SZO_RS06230

6. Lactose transport via PEP:Pyr PTS
   Phosphoenolpyruvate [cytosol] + LACT [extracellular space] ⇌ Pyruvate [cytosol] + Lactose-6-phosphate [cytosol]
   Genes: SZO_RS07950 or SZO_RS07955 or SZO_RS07950

7. Branched chain amino acid:H+ symporter (Leucine)
   H+ [extracellular space] + L-Leucine [extracellular space] ⇌ H+ [cytosol] + L-Leucine [cytosol]
   Genes: SZO_RS07655 and SZO_RS01710

8. oligopeptide-transporting ATPase, EC 3.6.3.23, 3.A.1.5.-
   H2O [cytosol] + ATP [cytosol] + Cys-Gly [extracellular space] → ADP [cytosol] + Phosphate [cytosol] + H+ [cytosol] + Cys-Gly [cytosol]
   Genes: (SZO_RS08755 and SZO_RS01590) or (SZO_RS01580 and SZO_RS08765) or (SZO_RS08760 and SZO_RS01585) or (SZO_RS08775 and SZO_RS01570)

9. transport of (r)-3-hydroxybutanoate [extraorganism-cytosol](passive)
   (R)-3-Hydroxybutanoate [extracellular space] ⇌ (R)-3-Hydroxybutanoate [cytosol]
   Genes: SZO_RS02900

10. oligopeptide-transporting ATPase, EC 3.6.3.23, 3.A.1.5.-
   H2O [cytosol] + ATP [cytosol] + Gly-Met [extracellular space] → ADP [cytosol] + Phosphate [cytosol] + H+ [cytosol] + Gly-Met [cytosol]
   Genes: (SZO_RS08755 and SZO_RS01590) or (SZO_RS01580 and SZO_RS08765) or (SZO_RS08760 and SZO_RS01585) or (SZO_RS08775 and SZO_RS01570)

11. oligopeptide-transporting ATPase, EC 3.6.3.23, 3.A.1.5.-
   H2O [cytosol] + ATP [cytosol] + ala-L-asp-L [extracellular space] → ADP [cytosol] + Phosphate [cytosol] + H+ [cytosol] + ala-L-asp-L [cytosol]
   Genes: (SZO_RS08755 and SZO_RS01590) or (SZO_RS01580 and SZO_RS08765) or (SZO_RS08760 and SZO_RS01585) or (SZO_RS08775 and SZO_RS01570)

12. Branched chain amino acid:H+ symporter (Isoleucine)
   H+ [extracellular space] + L-Isoleucine [extracellular space] ⇌ H+ [cytosol] + L-Isoleucine [cytosol]
   Genes: SZO_RS07655 and SZO_RS01710

13. Gly-Phe ABC transporters, EC 3.A.1.5.-
   H2O [cytosol] + ATP [cytosol] + Gly-Phe [extracellular space] → ADP [cytosol] + Phosphate [cytosol] + H+ [cytosol] + Gly-Phe [cytosol]
   Genes: (SZO_RS08755 and SZO_RS01590) or (SZO_RS01580 and SZO_RS08765) or (SZO_RS01585 and SZO_RS08760) or (SZO_RS08775 and SZO_RS01570)

14. ferrichrome transport via ABC system
   H2O [cytosol] + ATP [cytosol] + Ferrichrome [extracellular space] → ADP [cytosol] + Phosphate [cytosol] + H+ [cytosol] + Ferrichrome [cytosol]
   Genes: SZO_RS01975

15. Butyro-betaine ABC transport
   H2O [cytosol] + ATP [cytosol] + Butyro-betaine [extracellular space] → ADP [cytosol] + Phosphate [cytosol] + H+ [cytosol] + Butyro-betaine [cytosol]
   Genes: SZO_RS00950 and SZO_RS00945

16. Gly-Cys ABC transporters, EC 3.A.1.5.-
   H2O [cytosol] + ATP [cytosol] + Gly-Cys [extracellular space] → ADP [cytosol] + Phosphate [cytosol] + H+ [cytosol] + Gly-Cys [cytosol]
   Genes: (SZO_RS08755 and SZO_RS01590) or (SZO_RS01580 and SZO_RS08765) or (SZO_RS01585 and SZO_RS08760) or (SZO_RS08775 and SZO_RS01570)

17. oligopeptide-transporting ATPase, EC 3.6.3.23, 3.A.1.5.-
   H2O [cytosol] + ATP [cytosol] + Gly-Gln [extracellular space] → ADP [cytosol] + Phosphate [cytosol] + H+ [cytosol] + Gly-Gln [cytosol]
   Genes: (SZO_RS08755 and SZO_RS01590) or (SZO_RS01580 and SZO_RS08765) or (SZO_RS08760 and SZO_RS01585) or (SZO_RS08775 and SZO_RS01570)

18. riboflavin transport in via proton symport
   H+ [extracellular space] + Riboflavin [extracellular space] ⇌ H+ [cytosol] + Riboflavin [cytosol]
   Genes: SZO_RS01930

19. monosaccharide-transporting ATPase, EC 3.6.3.17
   H2O [cytosol] + ATP [cytosol] + Thyminose [extracellular space] → ADP [cytosol] + Phosphate [cytosol] + H+ [cytosol] + Thyminose [cytosol]
   Genes: SZO_RS07905 and SZO_RS07895 and SZO_RS07890 and SZO_RS07900

20. Gly-Try ABC transporters, EC 3.A.1.5.-
   H2O [cytosol] + ATP [cytosol] + Gly-Tyr [extracellular space] → ADP [cytosol] + Phosphate [cytosol] + H+ [cytosol] + Gly-Tyr [cytosol]
   Genes: (SZO_RS08755 and SZO_RS01590) or (SZO_RS01580 and SZO_RS08765) or (SZO_RS01585 and SZO_RS08760) or (SZO_RS08775 and SZO_RS01570)

21. cobalt transport in/out via permease (no H+)
   Co2+ [cytosol] ⇌ Co2+ [extracellular space]
   Genes: SZO_RS08480

22. arsenobetaine transport in via ABC system
   H2O [cytosol] + ATP [cytosol] + ARSENOBETAINE [extracellular space] → ADP [cytosol] + Phosphate [cytosol] + H+ [cytosol] + ARSENOBETAINE [cytosol]
   Genes: SZO_RS00950 and SZO_RS00945

23. L-methionine S-oxide transport via ABC system
   H2O [cytosol] + ATP [cytosol] + L-Methionine S-oxide [extracellular space] → ADP [cytosol] + Phosphate [cytosol] + H+ [cytosol] + L-Methionine S-oxide [cytosol]
   Genes: SZO_RS01705 and SZO_RS01690

24. chlorideion transport out via diffusion
   Cl- [cytosol] ⇌ Cl- [extracellular space]
   Genes: SZO_RS06255 and SZO_RS06285

25. oligopeptide-transporting ATPase, EC 3.6.3.23, 3.A.1.5.-
   H2O [cytosol] + ATP [cytosol] + Ala-Leu [extracellular space] → ADP [cytosol] + Phosphate [cytosol] + H+ [cytosol] + Ala-Leu [cytosol]
   Genes: (SZO_RS08755 and SZO_RS01590) or (SZO_RS01580 and SZO_RS08765) or (SZO_RS08760 and SZO_RS01585) or (SZO_RS08775 and SZO_RS01570)

26. oligopeptide-transporting ATPase, EC 3.6.3.23
   H2O [cytosol] + ATP [cytosol] + gly-asp-L [extracellular space] → ADP [cytosol] + Phosphate [cytosol] + H+ [cytosol] + gly-asp-L [cytosol]
   Genes: (SZO_RS08755 and SZO_RS01590) or (SZO_RS01580 and SZO_RS08765) or (SZO_RS01585 and SZO_RS08760) or (SZO_RS08775 and SZO_RS01570)

27. Dipeptide transport via ABC system (gly-pro-L), EC 3.A.1.5.-
   H2O [cytosol] + ATP [cytosol] + gly-pro-L [extracellular space] → ADP [cytosol] + Phosphate [cytosol] + H+ [cytosol] + gly-pro-L [cytosol]
   Genes: (SZO_RS08755 and SZO_RS01590) or (SZO_RS01580 and SZO_RS08765) or (SZO_RS01585 and SZO_RS08760) or (SZO_RS08775 and SZO_RS01570)

28. D-ribose transport out via ABC system, EC 3.A.1.2.-
   H2O [cytosol] + ATP [cytosol] + D-Ribose [cytosol] → ADP [cytosol] + Phosphate [cytosol] + H+ [cytosol] + D-Ribose [extracellular space]
   Genes: SZO_RS07890 and SZO_RS07900 and SZO_RS07895 and SZO_RS07905

29. Gly-Leu ABC transporters, EC 3.A.1.5.-
   H2O [cytosol] + ATP [cytosol] + Gly-Leu [extracellular space] → ADP [cytosol] + Phosphate [cytosol] + H+ [cytosol] + Gly-Leu [cytosol]
   Genes: (SZO_RS08755 and SZO_RS01590) or (SZO_RS01580 and SZO_RS08765) or (SZO_RS08760 and SZO_RS01585) or (SZO_RS08775 and SZO_RS01570)

30. Biotin ABC transporter
   H2O [cytosol] + ATP [cytosol] + BIOT [extracellular space] → ADP [cytosol] + Phosphate [cytosol] + H+ [cytosol] + BIOT [cytosol]
   Genes: SZO_RS00995

31. ABC-type manganese permease complex, EC 3.6.3.35, 3.A.1.15.-, 7.2.2.c
   H2O [cytosol] + ATP [cytosol] + Mn2+ [extracellular space] → ADP [cytosol] + Phosphate [cytosol] + Mn2+ [cytosol] + H+ [cytosol]
   Genes: SZO_RS02705 and SZO_RS02710 and SZO_RS02700

32. O2 transport via diffusion
   O2 [extracellular space] ⇌ O2 [cytosol]

33. Dipeptide transport via ABC system (gly-glu)
   H2O [cytosol] + ATP [cytosol] + gly-glu-L [extracellular space] → ADP [cytosol] + Phosphate [cytosol] + H+ [cytosol] + gly-glu-L [cytosol]
   Genes: (SZO_RS08755 and SZO_RS01590) or (SZO_RS01580 and SZO_RS08765) or (SZO_RS01585 and SZO_RS08760) or (SZO_RS08775 and SZO_RS01570)

34. L-valine transport in via proton symport
   H+ [extracellular space] + L-Valine [extracellular space] ⇌ H+ [cytosol] + L-Valine [cytosol]
   Genes: SZO_RS07655 and SZO_RS01710

35. oligopeptide-transporting ATPase, EC 3.6.3.23, 3.A.1.5.-
   H2O [cytosol] + ATP [cytosol] + Ala-Gln [extracellular space] → ADP [cytosol] + Phosphate [cytosol] + H+ [cytosol] + Ala-Gln [cytosol]
   Genes: (SZO_RS08755 and SZO_RS01590) or (SZO_RS01580 and SZO_RS08765) or (SZO_RS08760 and SZO_RS01585) or (SZO_RS08775 and SZO_RS01570)

36. Uracil permease, EC 2.A.40.-.-
   H+ [extracellular space] + Uracil [extracellular space] ⇌ H+ [cytosol] + Uracil [cytosol]
   Genes: SZO_RS04480

37. Dipeptide transport via ABC system (met-ala), EC 3.A.1.5.-
   H2O [cytosol] + ATP [cytosol] + met-L-ala-L [extracellular space] → ADP [cytosol] + Phosphate [cytosol] + H+ [cytosol] + met-L-ala-L [cytosol]
   Genes: (SZO_RS08755 and SZO_RS01590) or (SZO_RS01580 and SZO_RS08765) or (SZO_RS08760 and SZO_RS01585) or (SZO_RS08775 and SZO_RS01570)

38. Dipeptide transport via ABC system (gly-asn), EC 3.A.1.5.-
   H2O [cytosol] + ATP [cytosol] + gly-asn-L [extracellular space] → ADP [cytosol] + Phosphate [cytosol] + H+ [cytosol] + gly-asn-L [cytosol]
   Genes: (SZO_RS08755 and SZO_RS01590) or (SZO_RS01580 and SZO_RS08765) or (SZO_RS01585 and SZO_RS08760) or (SZO_RS08775 and SZO_RS01570)

39. oligopeptide-transporting ATPase, EC 3.6.3.23, 3.A.1.5.-
   H2O [cytosol] + ATP [cytosol] + Ala-His [extracellular space] → ADP [cytosol] + Phosphate [cytosol] + H+ [cytosol] + Ala-His [cytosol]
   Genes: (SZO_RS08755 and SZO_RS01590) or (SZO_RS01580 and SZO_RS08765) or (SZO_RS08760 and SZO_RS01585) or (SZO_RS08775 and SZO_RS01570)

40. CO2 transporter via diffusion
   CO2 [extracellular space] ⇌ CO2 [cytosol]

41. ammonium transport out via K+ antiport
   NH3 [extracellular space] + K+ [cytosol] → NH3 [cytosol] + K+ [extracellular space]

42. sulfate transport in via proton symport, EC 2.A.53.-.-
   Sulfate [extracellular space] + H+ [extracellular space] → Sulfate [cytosol] + H+ [cytosol]

43. Copper transport via ABC system
   H2O [cytosol] + ATP [cytosol] + Cu2+ [extracellular space] → ADP [cytosol] + Phosphate [cytosol] + Cu2+ [cytosol] + H+ [cytosol]
   Genes: SZO_RS08005

44. Copper-transporting ATPase, EC 3.6.3.-, 3.6.3.4, 3.A.3.-.-
   H2O [cytosol] + ATP [cytosol] + Cu2+ [cytosol] → ADP [cytosol] + Phosphate [cytosol] + Cu2+ [extracellular space] + H+ [cytosol]
   Genes: SZO_RS08005

45. Mg2+-importing ATPase, EC 3.6.3.2, 7.2.2.m
   H2O [cytosol] + ATP [cytosol] + Mg [extracellular space] → ADP [cytosol] + Phosphate [cytosol] + H+ [cytosol] + Mg [cytosol]

46. magnesium transport in/out via permease (no H+), EC 1.A.35.-.-
   Mg [cytosol] ⇌ Mg [extracellular space]
   Genes: SZO_RS08480

Subsystem: Transport